SYN (opencobra/COBRA.papers): Squalene and cholesterol synthesis
Organism: Homo sapiens
4 reactions and 5 genes.

1. Mevalonate Kinase (ATP) Cytosol (MEVK1c)
   ATP + (R)-Mevalonate => H+ + ADP + (R)-5-Phosphonatomevalonate  (cytosol)
   Genes: MVK
   Evidence: PMID 17015489, 18216769, 6833883, 11229876, 12121718
   Note: Enterocytes stand next to liver in endogenous cholesterol synthesis. in rats they provide 25% of bodys cholesterol. the crypt epithelial cells synthesize maximum cholesterol when compared to other parts of the GI tract (PMCID: PMC292609). Reactions till farnesyl pyrophosphate operates in cytosol, however, further steps including squalene synthase operates in E.R (Harpers illustrated Biochemistry (2009) 28th edition, Lange medical publications, chapter 26, page 224-227). all the cholesterol synthesis enzymes have also been found in peroxisomes (PMID: 12121718), no evidence for enterocyte sub-ce

2. Phosphomevalonate Kinase, Cytosol (PMEVKc)
   ATP + (R)-5-Phosphonatomevalonate => ADP + (R)-5-Diphosphomevalonate  (cytosol)
   Genes: PMVK
   Evidence: PMID 17015489, 18216769, 6833883, 11229876, 12121718
   Note: Enterocytes stand next to liver in endogenous cholesterol synthesis. in rats they provide 25% of bodys cholesterol. the crypt epithelial cells synthesize maximum cholesterol when compared to other parts of the GI tract (PMCID: PMC292609). Reactions till farnesyl pyrophosphate operates in cytosol, however, further steps including squalene synthase operates in E.R (Harpers illustrated Biochemistry (2009) 28th edition, Lange medical publications, chapter 26, page 224-227). all the cholesterol synthesis enzymes have also been found in peroxisomes (PMID: 12121718), no evidence for enterocyte sub-ce

3. Diphosphomevalonate Decarboxylase, Cytosol (DPMVDc)
   ATP + (R)-5-Diphosphomevalonate => ADP + Orthophosphate + CO2 + Isopentenyl Diphosphate  (cytosol)
   Genes: MVD
   Evidence: PMID 17015489, 18216769, 6833883, 11229876, 12121718
   Note: Enterocytes stand next to liver in endogenous cholesterol synthesis. in rats they provide 25% of bodys cholesterol. the crypt epithelial cells synthesize maximum cholesterol when compared to other parts of the GI tract (PMCID: PMC292609). Reactions till farnesyl pyrophosphate operates in cytosol, however, further steps including squalene synthase operates in E.R (Harpers illustrated Biochemistry (2009) 28th edition, Lange medical publications, chapter 26, page 224-227). all the cholesterol synthesis enzymes have also been found in peroxisomes (PMID: 12121718), no evidence for enterocyte sub-ce

4. Isopentenyl-Diphosphate D-Isomerase (IPDDI), EC 5.3.3.2
   Isopentenyl Diphosphate <=> Dimethylallyl Diphosphate  (cytosol)
   Genes: IDI1 or IDI2
   Evidence: PMID 17015489, 18216769, 6833883, 11229876, 12121718
   Note: Enterocytes stand next to liver in endogenous cholesterol synthesis. in rats they provide 25% of bodys cholesterol. the crypt epithelial cells synthesize maximum cholesterol when compared to other parts of the GI tract (PMCID: PMC292609). Reactions till farnesyl pyrophosphate operates in cytosol, however, further steps including squalene synthase operates in E.R (Harpers illustrated Biochemistry (2009) 28th edition, Lange medical publications, chapter 26, page 224-227). all the cholesterol synthesis enzymes have also been found in peroxisomes (PMID: 12121718), no evidence for enterocyte sub-ce